# Cardiolipin Biosynthesis CL(i-13:0/i-20:0/a-21:0/i-22:0) (SMP0059591, PW060530)

Organism: Homo sapiens
Category: Disease

## Summary
Cardiolipin (CL) is an important component of the inner mitochondrial membrane where it constitutes about 20% of the total lipid composition. It is essential for the optimal function of numerous enzymes that are involved in mitochondrial energy metabolism. (Wikipedia) Cardiolipin biosynthesis occurs mainly in the mitochondria, but there also exists an alternative synthesis route for CDP-diacylglycerol that takes place in the endoplasmic reticulum. This second route may supplement this pathway. All membrane-localized enzymes are coloured dark green in the image. First, dihydroxyacetone phosphate (or glycerone phosphate) from glycolysis is used by the cytosolic enzyme glycerol-3-phosphate dehydrogenase [NAD(+)] to synthesize sn-glycerol 3-phosphate. Second, the mitochondrial outer membrane enzyme glycerol-3-phosphate acyltransferase esterifies an acyl-group to the sn-1 position of sn-glycerol 3-phosphate to form 1-acyl-sn-glycerol 3-phosphate (lysophosphatidic acid or LPA). Third, the enzyme 1-acyl-sn-glycerol-3-phosphate acyltransferase converts LPA into phosphatidic acid (PA or 1,2-diacyl-sn-glycerol 3-phosphate) by esterifying an acyl-group to the sn-2 position of the glycerol backbone. PA is then transferred to the inner mitochondrial membrane to continue cardiolipin synthesis. Fourth, magnesium-dependent phosphatidate cytidylyltransferase catalyzes the conversion of PA into CDP-diacylglycerol. Fifth, CDP-diacylglycerol--glycerol-3-phosphate 3-phosphatidyltransferase synthesizes phosphatidylglycerophosphate (PGP). Sixth, phosphatidylglycerophosphatase and protein-tyrosine phosphatase dephosphorylates PGP to form phosphatidylglycerol (PG). Last, cardiolipin synthase catalyzes the synthesis of cardiolipin by transferring a phosphatidyl group from a second CDP-diacylglycerol to PG. It requires a divalent metal cation cofactor. Newly synthesized cardiolipins undergo remodeling, a process carried out by the enzyme tafazzin. A mutated tafazzin gene disrupts this post-synthetic remodeling and causes Barth syndrome (BTHS), an X-linked human disease (PMID: 16973164). BTHS patients seem to lack acyl specificity and consequently, many potential cardiolipin species can exist (PMID: 16226238).

## Reactions
1. NADH + Dihydroxyacetone phosphate + Hydrogen Ion => NAD + Glycerol 3-phosphate; catalysed by Glycerol-3-phosphate dehydrogenase [NAD(+)], cytoplasmic (GPD1)
2. Isotridecanoyl-CoA + Glycerol 3-phosphate => Coenzyme A + LPA(i-13:0/0:0); catalysed by Glycerol-3-phosphate acyltransferase 1, mitochondrial (GPAM)
3. LPA(i-13:0/0:0) + Isoeicosanoyl-CoA => Coenzyme A + PA(i-13:0/i-20:0); catalysed by 1-acyl-sn-glycerol-3-phosphate acyltransferase epsilon (AGPAT5)
4. Cytidine triphosphate + PA(i-13:0/i-20:0) => CDP-DG(i-13:0/i-20:0) + Pyrophosphate; catalysed by Phosphatidate cytidylyltransferase 2 (CDS2); EC 2.7.7.41
5. CDP-DG(i-13:0/i-20:0) + Glycerol 3-phosphate => Cytidine monophosphate + PGP(i-13:0/i-20:0); catalysed by CDP-diacylglycerol--glycerol-3-phosphate 3-phosphatidyltransferase, mitochondrial (PGS1); EC 2.7.8.5
6. Water + PGP(i-13:0/i-20:0) => PG(i-13:0/i-20:0) + Phosphate; catalysed by Phosphatidylglycerophosphatase and protein-tyrosine phosphatase 1 (PTPMT1)
7. CDP-DG(a-21:0/i-22:0) + PG(i-13:0/i-20:0) => Cytidine monophosphate + CL(i-13:0/i-20:0/a-21:0/i-22:0); catalysed by Cardiolipin synthase (CRLS1)

## Linked pathways
Glycolysis via Dihydroxyacetone phosphate

## Proteins
Phosphatidate cytidylyltransferase 2 (CDS2, O95674); Cardiolipin synthase (CRLS1, Q9UJA2); CDP-diacylglycerol--glycerol-3-phosphate 3-phosphatidyltransferase, mitochondrial (PGS1, Q32NB8); Glycerol-3-phosphate acyltransferase 1, mitochondrial (GPAM, Q9HCL2); Glycerol-3-phosphate dehydrogenase [NAD(+)], cytoplasmic (GPD1, P21695); Phosphatidylglycerophosphatase and protein-tyrosine phosphatase 1 (PTPMT1, Q8WUK0); 1-acyl-sn-glycerol-3-phosphate acyltransferase epsilon (AGPAT5, Q9NUQ2)

## Metabolites
CDP-DG(a-21:0/i-22:0); CDP-DG(i-13:0/i-20:0); CL(i-13:0/i-20:0/a-21:0/i-22:0); Coenzyme A; Cytidine monophosphate; Cytidine triphosphate; Dihydroxyacetone phosphate; Glycerol 3-phosphate; Hydrogen Ion; Isoeicosanoyl-CoA; Isotridecanoyl-CoA; LPA(i-13:0/0:0); NAD; NADH; PA(i-13:0/i-20:0); PG(i-13:0/i-20:0); PGP(i-13:0/i-20:0); Phosphate; Pyrophosphate; Water

## References
PMID 16678169, PMID 21173190, PMID 22409430, PMID 18238778, PMID 16460752, PMID 24549054, PMID 7772607, PMID 14702039, PMID 17974005